A KEGG organism pathway
Organism: Pseudomonas putida GB-1 (Prokaryotes > Bacteria > other Gammaproteobacteria > Pseudomonas) (part 10 of 10)
The steps and any description are KEGG's general ones. This genome's genes are matched to them by orthology.

## Further reactions
- Imidazole-4-acetaldehyde <=> Imidazole-4-acetate. Imidazole-4-acetaldehyde + NAD+ + H2O <=> Imidazole-4-acetate + NADH + H+ (R04065, EC 1.2.1.3). Catalysed by aldehyde dehydrogenase (NAD+): PputGB1_2186.
- N-Methylhistamine <=> Methylimidazole acetaldehyde. N-Methylhistamine + H2O + Oxygen <=> Methylimidazole acetaldehyde + Ammonia + Hydrogen peroxide (R04674, EC 1.4.3.4). Catalysed by monoamine oxidase: PputGB1_5032.
- Nicotinamide-beta-riboside <=> Nicotinamide D-ribonucleotide. Nicotinamide D-ribonucleotide + H2O <=> Nicotinamide-beta-riboside + Orthophosphate (R02323, EC 3.1.3.5). Catalysed by 5'-nucleotidase: PputGB1_2015; 5'/3'-nucleotidase: PputGB1_1174.
- Nicotinamide D-ribonucleotide <=> NAD+. NAD+ + H2O <=> AMP + Nicotinamide D-ribonucleotide (R00103, EC 3.6.1.22, 3.6.1.9). Catalysed by NAD+ diphosphatase: PputGB1_3628; nucleoside triphosphate diphosphatase: PputGB1_1258.
- Nicotinamide D-ribonucleotide <=> NAD+. ATP + Nicotinamide D-ribonucleotide <=> Diphosphate + NAD+ (R00137, EC 2.7.7.18). Catalysed by nicotinate-nucleotide adenylyltransferase: PputGB1_4863.
- Nicotinamide D-ribonucleotide <=> Nicotinate D-ribonucleotide. Nicotinamide D-ribonucleotide + H2O <=> Nicotinate D-ribonucleotide + Ammonia (R02322, EC 3.5.1.42). Catalysed by nicotinamide-nucleotide amidase: PputGB1_1230, PputGB1_3003.
- 2-Dehydro-3-deoxy-L-rhamnonate <=> 2,4-Diketo-3-deoxy-L-fuconate. 2-Dehydro-3-deoxy-L-rhamnonate + NAD+ <=> 2,4-Diketo-3-deoxy-L-fuconate + NADH + H+ (R11339, EC 1.1.1.401). Catalysed by 2-dehydro-3-deoxy-L-rhamnonate dehydrogenase (NAD+): PputGB1_2345.
- Deoxyuridine <=> dUMP. dUMP + H2O <=> Deoxyuridine + Orthophosphate (R02102, EC 3.1.3.5). Catalysed by 5'-nucleotidase: PputGB1_2015; 5'/3'-nucleotidase: PputGB1_1174.
- (R)-S-Lactoylglutathione <=> Methylglyoxal. (R)-S-Lactoylglutathione <=> Glutathione + Methylglyoxal (R02530, EC 4.4.1.5). Catalysed by lactoylglutathione lyase: PputGB1_2137.
- 2-Keto-D-gluconic acid <=> 6-Phospho-2-dehydro-D-gluconate. ATP + 2-Keto-D-gluconic acid <=> ADP + 6-Phospho-2-dehydro-D-gluconate (R02658, EC 2.7.1.13). Catalysed by dehydrogluconokinase: PputGB1_2566.
- 6-Phospho-2-dehydro-D-gluconate <=> 6-Phospho-D-gluconate. 6-Phospho-D-gluconate + NAD+ <=> 6-Phospho-2-dehydro-D-gluconate + NADH + H+ (R02032, EC 1.1.1.43). Catalysed by phosphogluconate 2-dehydrogenase: PputGB1_2568.
- 6-Phospho-2-dehydro-D-gluconate <=> 6-Phospho-D-gluconate. 6-Phospho-D-gluconate + NADP+ <=> 6-Phospho-2-dehydro-D-gluconate + NADPH + H+ (R02034, EC 1.1.1.43). Catalysed by phosphogluconate 2-dehydrogenase: PputGB1_2568.
- beta-D-Fructose 6-phosphate <=> alpha-D-Glucose 6-phosphate. alpha-D-Glucose 6-phosphate <=> beta-D-Fructose 6-phosphate (R02740, EC 5.3.1.9). Catalysed by glucose-6-phosphate isomerase: PputGB1_4700.
- 2-Deoxy-D-ribose 5-phosphate <=> Deoxyribose. 2-Deoxy-D-ribose 5-phosphate + ADP <=> Deoxyribose + ATP (R02750, EC 2.7.1.15). Catalysed by ribokinase: PputGB1_3488.
- 3-Oxoacyl-[acyl-carrier protein] <=> (3R)-3-Hydroxyacyl-[acyl-carrier protein]. (3R)-3-Hydroxyacyl-[acyl-carrier protein] + NADP+ <=> 3-Oxoacyl-[acyl-carrier protein] + NADPH + H+ (R02767, EC 1.1.1.100). Catalysed by 3-oxoacyl-[acyl-carrier protein] reductase: PputGB1_0626, PputGB1_1428, PputGB1_1490, PputGB1_1794, PputGB1_2024, PputGB1_2211.
- (3R)-3-Hydroxyacyl-[acyl-carrier protein] <=> trans-2,3-Dehydroacyl-[acyl-carrier protein]. (3R)-3-Hydroxyacyl-[acyl-carrier protein] <=> trans-2,3-Dehydroacyl-[acyl-carrier protein] + H2O (R10208, EC 4.2.1.59). Catalysed by 3-hydroxyacyl-[acyl-carrier protein] dehydratase / trans-2-decenoyl-[acyl-carrier protein] isomerase: PputGB1_3745; 3-hydroxyacyl-[acyl-carrier-protein] dehydratase: PputGB1_1157.
- UDP-N-acetylmuramoyl-L-alanine <=> UDP-N-acetylmuramoyl-L-alanyl-D-glutamate. ATP + UDP-N-acetylmuramoyl-L-alanine + D-Glutamate <=> ADP + Orthophosphate + UDP-N-acetylmuramoyl-L-alanyl-D-glutamate (R02783, EC 6.3.2.9). Catalysed by UDP-N-acetylmuramoylalanine--D-glutamate ligase: PputGB1_4514.
- UDP-N-acetylmuramoyl-L-alanyl-gamma-D-glutamyl-L-lysine <=> UDPMurNAc(oyl-L-Ala-D-gamma-Glu-L-Lys-D-Ala-D-Ala). ATP + UDP-N-acetylmuramoyl-L-alanyl-gamma-D-glutamyl-L-lysine + D-Alanyl-D-alanine <=> ADP + Orthophosphate + UDPMurNAc(oyl-L-Ala-D-gamma-Glu-L-Lys-D-Ala-D-Ala) (R04573, EC 6.3.2.10). Catalysed by UDP-N-acetylmuramoyl-tripeptide--D-alanyl-D-alanine ligase: PputGB1_4516.
- UDPMurNAc(oyl-L-Ala-D-gamma-Glu-L-Lys-D-Ala-D-Ala) <=> MurAc(oyl-L-Ala-D-gamma-Glu-L-Lys-D-Ala-D-Ala)-diphospho-undecaprenol. UDPMurNAc(oyl-L-Ala-D-gamma-Glu-L-Lys-D-Ala-D-Ala) + di-trans,poly-cis-Undecaprenyl phosphate <=> UMP + MurAc(oyl-L-Ala-D-gamma-Glu-L-Lys-D-Ala-D-Ala)-diphospho-undecaprenol (R05629, EC 2.7.8.13). Catalysed by phospho-N-acetylmuramoyl-pentapeptide-transferase: PputGB1_4515.
- MurAc(oyl-L-Ala-D-gamma-Glu-L-Lys-D-Ala-D-Ala)-diphospho-undecaprenol <=> Undecaprenyl-diphospho-N-acetylmuramoyl-(N-acetylglucosamine)-L-alanyl-gamma-D-glutamyl-L-lysyl-D-alanyl-D-alanine. MurAc(oyl-L-Ala-D-gamma-Glu-L-Lys-D-Ala-D-Ala)-diphospho-undecaprenol + UDP-N-acetyl-alpha-D-glucosamine <=> Undecaprenyl-diphospho-N-acetylmuramoyl-(N-acetylglucosamine)-L-alanyl-gamma-D-glutamyl-L-lysyl-D-alanyl-D-alanine + UDP (R05662, EC 2.4.1.227). Catalysed by UDP-N-acetylglucosamine--N-acetylmuramyl-(pentapeptide) pyrophosphoryl-undecaprenol N-acetylglucosamine transferase: PputGB1_4512.
- XTP <=> Xanthosine 5'-phosphate. XTP + H2O <=> Xanthosine 5'-phosphate + Diphosphate (R02720, EC 3.6.1.66). Catalysed by XTP/dITP diphosphohydrolase: PputGB1_5150.
- 5-Hydroxyindoleacetaldehyde <=> Serotonin. Serotonin + H2O + Oxygen <=> 5-Hydroxyindoleacetaldehyde + Ammonia + Hydrogen peroxide (R02908, EC 1.4.3.4). Catalysed by monoamine oxidase: PputGB1_5032.
- Pantetheine <=> Pantetheine 4'-phosphate. ATP + Pantetheine <=> ADP + Pantetheine 4'-phosphate (R02971, EC 2.7.1.33). Catalysed by type III pantothenate kinase: PputGB1_0468.
- UDP-N-acetylmuramoyl-L-alanine <=> UDP-N-acetylmuramate. ATP + UDP-N-acetylmuramate + L-Alanine <=> ADP + Orthophosphate + UDP-N-acetylmuramoyl-L-alanine (R03193, EC 6.3.2.8). Catalysed by UDP-N-acetylmuramate--alanine ligase: PputGB1_4511.
- 4-Trimethylammoniobutanal <=> 4-Trimethylammoniobutanoate. 4-Trimethylammoniobutanal + NAD+ + H2O <=> 4-Trimethylammoniobutanoate + NADH + H+ (R03283, EC 1.2.1.3). Catalysed by aldehyde dehydrogenase (NAD+): PputGB1_2186.
- 2-Carboxy-2,5-dihydro-5-oxofuran-2-acetate <=> 3-Carboxy-cis,cis-muconate (R03307, EC 5.5.1.2). Catalysed by 3-carboxy-cis,cis-muconate cycloisomerase: PputGB1_4435.
- 3-Carboxy-cis,cis-muconate <=> 3,4-Dihydroxybenzoate. 3,4-Dihydroxybenzoate + Oxygen <=> 3-Carboxy-cis,cis-muconate (R01631, EC 1.13.11.3). Catalysed by protocatechuate 3,4-dioxygenase, alpha subunit: PputGB1_4650; protocatechuate 3,4-dioxygenase, beta subunit: PputGB1_4651.
- 2-Carboxy-2,5-dihydro-5-oxofuran-2-acetate <=> 2-Oxo-2,3-dihydrofuran-5-acetate. 2-Carboxy-2,5-dihydro-5-oxofuran-2-acetate <=> 2-Oxo-2,3-dihydrofuran-5-acetate + CO2 (R03470, EC 4.1.1.44). Catalysed by 4-carboxymuconolactone decarboxylase: PputGB1_0934, PputGB1_2260, PputGB1_4433.
- 3'-AMP <=> Adenosine. 3'-AMP + H2O <=> Adenosine + Orthophosphate (R01562, EC 3.1.3.6). Catalysed by 5'/3'-nucleotidase: PputGB1_1174.
- 3'-UMP <=> Uridine. 3'-UMP + H2O <=> Uridine + Orthophosphate (R01877, EC 3.1.3.6). Catalysed by 5'/3'-nucleotidase: PputGB1_1174.
- Carbamate <=> Carbamoyl phosphate. ATP + Carbamate <=> ADP + Carbamoyl phosphate (R01395, EC 2.7.2.2, 6.3.5.5). Catalysed by carbamate kinase: PputGB1_0998; carbamoyl-phosphate synthase large subunit: PputGB1_4724; carbamoyl-phosphate synthase small subunit: PputGB1_4725.
- Hydrogen selenide <=> Selenophosphoric acid. ATP + Hydrogen selenide + H2O <=> AMP + Selenophosphoric acid + Orthophosphate (R03595, EC 2.7.9.3). Catalysed by selenide, water dikinase: PputGB1_0864.
- Selenophosphoric acid <=> L-Selenocysteinyl-tRNA(Sec). L-Seryl-tRNA(Sec) + Selenophosphoric acid <=> L-Selenocysteinyl-tRNA(Sec) + Orthophosphate (R08219, EC 2.9.1.1). Catalysed by L-seryl-tRNA(Ser) seleniumtransferase: PputGB1_0536.
- Glutaminyl-tRNA <=> L-Glutamine. ATP + L-Glutamine + tRNA(Gln) <=> AMP + Diphosphate + Glutaminyl-tRNA (R03652, EC 6.1.1.18). Catalysed by glutaminyl-tRNA synthetase: PputGB1_2879.
- 2-Dehydro-3-deoxy-L-fuconate <=> L-Fuconate. L-Fuconate <=> 2-Dehydro-3-deoxy-L-fuconate + H2O (R03688, EC 4.2.1.68). Catalysed by L-fuconate dehydratase: PputGB1_2951.
- Aminoacetone <=> Methylglyoxal. Aminoacetone + H2O + Oxygen <=> Methylglyoxal + Ammonia + Hydrogen peroxide (R02529, EC 1.4.3.4). Catalysed by monoamine oxidase: PputGB1_5032.
- Phylloquinone <=> Phylloquinol. Phylloquinone + NADH + H+ <=> Phylloquinol + NAD+ (R03816, EC 1.6.5.2). Catalysed by NAD(P)H dehydrogenase (quinone): PputGB1_2068, PputGB1_2187; NAD(P)H dehydrogenase (quinone): PputGB1_1246.
- Glutaminyl-tRNA <=> L-Glutamyl-tRNA(Gln). Glutaminyl-tRNA + L-Glutamate + Orthophosphate + ADP <=> L-Glutamyl-tRNA(Gln) + L-Glutamine + ATP + H2O (R03905, EC 6.3.5.7). Catalysed by aspartyl-tRNA(Asn)/glutamyl-tRNA(Gln) amidotransferase subunit A: PputGB1_0659, PputGB1_0938; aspartyl-tRNA(Asn)/glutamyl-tRNA(Gln) amidotransferase subunit B: PputGB1_0937; aspartyl-tRNA(Asn)/glutamyl-tRNA(Gln) amidotransferase subunit C: PputGB1_0939.
- 3'-CMP <=> Cytidine. 3'-CMP + H2O <=> Cytidine + Orthophosphate (R02370, EC 3.1.3.6). Catalysed by 5'/3'-nucleotidase: PputGB1_1174.
- 3-Hydroxyisovaleryl-CoA <=> 3-Methylcrotonyl-CoA. 3-Hydroxyisovaleryl-CoA <=> 3-Methylcrotonyl-CoA + H2O (R04137, EC 4.2.1.17). Catalysed by enoyl-CoA hydratase: PputGB1_1843, PputGB1_2612; 3-hydroxyacyl-CoA dehydrogenase / enoyl-CoA hydratase / 3-hydroxybutyryl-CoA epimerase / enoyl-CoA isomerase: PputGB1_1676.
- 2-Aminoethylphosphonate <=> Phosphonoacetaldehyde. 2-Aminoethylphosphonate + Pyruvate <=> Phosphonoacetaldehyde + L-Alanine (R04152, EC 2.6.1.37). Catalysed by 2-aminoethylphosphonate-pyruvate transaminase: PputGB1_1834.
- (2S,3S)-3-Hydroxy-2-methylbutanoyl-CoA <=> 2-Methylacetoacetyl-CoA. (2S,3S)-3-Hydroxy-2-methylbutanoyl-CoA + NAD+ <=> 2-Methylacetoacetyl-CoA + NADH + H+ (R04203, EC 1.1.1.35). Catalysed by 3-hydroxyacyl-CoA dehydrogenase / enoyl-CoA hydratase / 3-hydroxybutyryl-CoA epimerase / enoyl-CoA isomerase: PputGB1_1676.
- (2S,3S)-3-Hydroxy-2-methylbutanoyl-CoA <=> 2-Methylbut-2-enoyl-CoA. (2S,3S)-3-Hydroxy-2-methylbutanoyl-CoA <=> 2-Methylbut-2-enoyl-CoA + H2O (R04204, EC 4.2.1.17). Catalysed by enoyl-CoA hydratase: PputGB1_1843, PputGB1_2612; 3-hydroxyacyl-CoA dehydrogenase / enoyl-CoA hydratase / 3-hydroxybutyryl-CoA epimerase / enoyl-CoA isomerase: PputGB1_1676.
- 2-Methylbut-2-enoyl-CoA <=> (S)-2-Methylbutanoyl-CoA. (S)-2-Methylbutanoyl-CoA + Acceptor <=> 2-Methylbut-2-enoyl-CoA + Reduced acceptor (R03172, EC 1.3.8.1, 1.3.8.7). Catalysed by butyryl-CoA dehydrogenase: PputGB1_1842; acyl-CoA dehydrogenase: PputGB1_2082, PputGB1_2181.
- 4-Hydroxyphenylethanol <=> 4-Hydroxyphenylacetaldehyde. 4-Hydroxyphenylethanol + NAD+ <=> 4-Hydroxyphenylacetaldehyde + NADH + H+ (R04304, EC 1.1.1.90). Catalysed by aryl-alcohol dehydrogenase: PputGB1_3245.
- Phenylpropanoate <=> cis-3-(Carboxy-ethyl)-3,5-cyclo-hexadiene-1,2-diol. Phenylpropanoate + Oxygen + NADH + H+ <=> cis-3-(Carboxy-ethyl)-3,5-cyclo-hexadiene-1,2-diol + NAD+ (R06782, EC 1.14.12.19). Catalysed by 3-phenylpropionate/trans-cinnamate dioxygenase ferredoxin component: PputGB1_2815.
- 5-Hydroxyindoleacetaldehyde <=> 5-Hydroxyindoleacetate. 5-Hydroxyindoleacetaldehyde + NAD+ + H2O <=> 5-Hydroxyindoleacetate + H+ + NADH (R04903, EC 1.2.1.3). Catalysed by aldehyde dehydrogenase (NAD+): PputGB1_2186.
- 5-Hydroxykynurenamine <=> 4,6-Dihydroxyquinoline. 5-Hydroxykynurenamine + H2O + Oxygen <=> 4,6-Dihydroxyquinoline + Ammonia + Hydrogen peroxide + H2O (R04908, EC 1.4.3.4). Catalysed by monoamine oxidase: PputGB1_5032.
- 5-Hydroxykynurenamine <=> 5-Hydroxykynurenine. 5-Hydroxykynurenamine + CO2 <=> 5-Hydroxykynurenine (R04909, EC 4.1.1.28). Catalysed by aromatic-L-amino-acid/L-tryptophan decarboxylase: PputGB1_3364.
- Se-Methyl-L-selenocysteine <=> Methaneselenol. Se-Methyl-L-selenocysteine + H2O <=> Pyruvate + Ammonia + Methaneselenol (R09366, EC 4.4.1.1). Catalysed by cystathionine gamma-lyase: PputGB1_4124.
- L-Selenocystathionine <=> Selenohomocysteine. L-Selenocystathionine + H2O <=> Selenohomocysteine + Ammonia + Pyruvate (R04941, EC 4.4.1.13). Catalysed by cysteine-S-conjugate beta-lyase: PputGB1_3161.
- Selenohomocysteine <=> L-Selenomethionine. Selenohomocysteine + 5-Methyltetrahydropteroyltri-L-glutamate <=> L-Selenomethionine + Tetrahydropteroyltri-L-glutamate (R09365, EC 2.1.1.13, 2.1.1.14). Catalysed by 5-methyltetrahydrofolate--homocysteine methyltransferase: PputGB1_1982; 5-methyltetrahydropteroyltriglutamate--homocysteine methyltransferase: PputGB1_3090, PputGB1_4631.
- L-Selenomethionine <=> Methaneselenol. L-Selenomethionine + H2O <=> Methaneselenol + Ammonia + 2-Oxobutanoate (R04770, EC 4.4.1.1, 4.4.1.11). Catalysed by cystathionine gamma-lyase: PputGB1_4124; methionine-gamma-lyase: PputGB1_4541.
- L-Selenomethionine <=> Selenomethionyl-tRNA(Met). ATP + L-Selenomethionine + tRNA(Met) <=> AMP + Diphosphate + Selenomethionyl-tRNA(Met) (R04773, EC 6.1.1.10). Catalysed by methionyl-tRNA synthetase: PputGB1_4315.
- Guanosine 3'-phosphate <=> Guanosine. Guanosine 3'-phosphate + H2O <=> Guanosine + Orthophosphate (R02148, EC 3.1.3.6). Catalysed by 5'/3'-nucleotidase: PputGB1_1174.
- Ethanol <=> Acetaldehyde. Ethanol + 2 Ferricytochrome c <=> 2 Ferrocytochrome c + Acetaldehyde + 2 H+ (R05198, EC 1.1.2.8). Catalysed by alcohol dehydrogenase (cytochrome c): PputGB1_3124, PputGB1_3129.
- trans-3-Chloroacrylic acid <=> trans-3-Chloroallyl aldehyde. trans-3-Chloroallyl aldehyde + H2O <=> trans-3-Chloroacrylic acid + 2 H+ (R05237, EC 1.2.1.3). Catalysed by aldehyde dehydrogenase (NAD+): PputGB1_2186.
- trans-3-Chloroallyl aldehyde <=> trans-3-Chloro-2-propene-1-ol. trans-3-Chloro-2-propene-1-ol + NAD+ <=> trans-3-Chloroallyl aldehyde + NADH + H+ (R05233, EC 1.1.1.1). Catalysed by S-(hydroxymethyl)glutathione dehydrogenase / alcohol dehydrogenase: PputGB1_1170; alcohol dehydrogenase, propanol-preferring: PputGB1_3554.
- cis-3-Chloroacrylic acid <=> cis-3-Chloroallyl aldehyde. cis-3-Chloroallyl aldehyde + H2O <=> cis-3-Chloroacrylic acid + 2 H+ (R05238, EC 1.2.1.3). Catalysed by aldehyde dehydrogenase (NAD+): PputGB1_2186.
- cis-3-Chloroallyl aldehyde <=> cis-3-Chloro-2-propene-1-ol. cis-3-Chloro-2-propene-1-ol + NAD+ <=> cis-3-Chloroallyl aldehyde + NADH + H+ (R05234, EC 1.1.1.1). Catalysed by S-(hydroxymethyl)glutathione dehydrogenase / alcohol dehydrogenase: PputGB1_1170; alcohol dehydrogenase, propanol-preferring: PputGB1_3554.
- Chloroacetic acid <=> Chloroacetaldehyde. Chloroacetaldehyde + NAD+ + H2O <=> Chloroacetic acid + NADH + H+ (R05286, EC 1.2.1.3). Catalysed by aldehyde dehydrogenase (NAD+): PputGB1_2186.
- Chloroacetaldehyde <=> 2-Chloroethanol. 2-Chloroethanol + 2 Ferricytochrome c <=> Chloroacetaldehyde + 2 Ferrocytochrome c + 2 H+ (R05285, EC 1.1.2.8). Catalysed by alcohol dehydrogenase (cytochrome c): PputGB1_3124, PputGB1_3129.
- D-Galactarate <=> 5-Dehydro-4-deoxy-D-glucarate. D-Galactarate <=> 5-Dehydro-4-deoxy-D-glucarate + H2O (R05608, EC 4.2.1.42). Catalysed by galactarate dehydratase: PputGB1_2315.
- Cobalt-precorrin 3 <=> Cobalt-precorrin 4. Cobalt-precorrin 3 + S-Adenosyl-L-methionine <=> Cobalt-precorrin 4 + S-Adenosyl-L-homocysteine (R05809, EC 2.1.1.131). Catalysed by cobalt-precorrin 5A hydrolase / cobalt-factor III methyltransferase / precorrin-3B C17-methyltransferase: PputGB1_4882.
- L-Allothreonine <=> Glycine. L-Allothreonine <=> Glycine + Acetaldehyde (R06171, EC 4.1.2.48). Catalysed by threonine aldolase: PputGB1_0344.
- (R,R)-Tartaric acid <=> 2-Hydroxy-3-oxosuccinate. (R,R)-Tartaric acid + NAD+ <=> 2-Hydroxy-3-oxosuccinate + NADH + H+ (R06180, EC 1.1.1.93). Catalysed by tartrate dehydrogenase/decarboxylase / D-malate dehydrogenase: PputGB1_2196.
- 2-Fluorobenzoate <=> 2-Fluorocyclohexadiene-cis,cis-1,2-diol-1-carboxylate. 2-Fluorobenzoate + NADH + H+ + Oxygen <=> 2-Fluorocyclohexadiene-cis,cis-1,2-diol-1-carboxylate + NAD+ (R08100, EC 1.14.12.10). Catalysed by benzoate/toluate 1,2-dioxygenase subunit alpha: PputGB1_2688; benzoate/toluate 1,2-dioxygenase subunit beta: PputGB1_2687; benzoate/toluate 1,2-dioxygenase reductase component: PputGB1_2686.
- 3-Fluorobenzoate <=> 5-Fluorocyclohexadiene-cis,cis-1,2-diol-1-carboxylate. 3-Fluorobenzoate + NADH + H+ + Oxygen <=> 5-Fluorocyclohexadiene-cis,cis-1,2-diol-1-carboxylate + NAD+ (R08109, EC 1.14.12.10). Catalysed by benzoate/toluate 1,2-dioxygenase subunit alpha: PputGB1_2688; benzoate/toluate 1,2-dioxygenase subunit beta: PputGB1_2687; benzoate/toluate 1,2-dioxygenase reductase component: PputGB1_2686.
- 5-Fluorocyclohexadiene-cis,cis-1,2-diol-1-carboxylate <=> 4-Fluorocatechol. 5-Fluorocyclohexadiene-cis,cis-1,2-diol-1-carboxylate + NAD+ <=> 4-Fluorocatechol + NADH + CO2 + H+ (R08112, EC 1.3.1.25). Catalysed by dihydroxycyclohexadiene carboxylate dehydrogenase: PputGB1_2685.
- 4-Fluorocatechol <=> 3-Fluoro-cis,cis-muconate. 4-Fluorocatechol + Oxygen <=> 3-Fluoro-cis,cis-muconate (R08115, EC 1.13.11.1). Catalysed by catechol 1,2-dioxygenase: PputGB1_2206, PputGB1_2683, PputGB1_3313.
- 3-Fluoro-cis,cis-muconate <=> 4-Fluoromuconolactone (R08116, EC 5.5.1.1). Catalysed by muconate cycloisomerase: PputGB1_2204.
- 4-Fluorobenzoate <=> 4-Fluorocyclohexadiene-cis,cis-1,2-diol-1-carboxylate. 4-Fluorobenzoate + NADH + H+ + Oxygen <=> 4-Fluorocyclohexadiene-cis,cis-1,2-diol-1-carboxylate + NAD+ (R08110, EC 1.14.12.10). Catalysed by benzoate/toluate 1,2-dioxygenase subunit alpha: PputGB1_2688; benzoate/toluate 1,2-dioxygenase subunit beta: PputGB1_2687; benzoate/toluate 1,2-dioxygenase reductase component: PputGB1_2686.
- 4-Fluorocyclohexadiene-cis,cis-1,2-diol-1-carboxylate <=> 4-Fluorocatechol. 4-Fluorocyclohexadiene-cis,cis-1,2-diol-1-carboxylate + NAD+ <=> 4-Fluorocatechol + NADH + CO2 + H+ (R08113, EC 1.3.1.25). Catalysed by dihydroxycyclohexadiene carboxylate dehydrogenase: PputGB1_2685.
- Ethanol <=> Acetaldehyde. Ethanol + Ubiquinone <=> Acetaldehyde + Ubiquinol (R09479, EC 1.1.5.5). Catalysed by alcohol dehydrogenase (quinone), cytochrome c subunit: PputGB1_2294, PputGB1_2563.
- FADH2 <=> FAD. FADH2 + NAD+ <=> FAD + NADH + H+ (R09748, EC 1.5.1.36). Catalysed by 4-hydroxyphenylacetate 3-hydroxylase, reductase component: PputGB1_3504.
- Reduced riboflavin <=> Riboflavin. Reduced riboflavin + NAD+ <=> Riboflavin + NADH + H+ (R09750, EC 1.5.1.36). Catalysed by 4-hydroxyphenylacetate 3-hydroxylase, reductase component: PputGB1_3504.
- Linamarin <=> Acetone cyanohydrin. Linamarin + H2O <=> Acetone cyanohydrin + beta-D-Glucose (R10040, EC 3.2.1.21). Catalysed by beta-glucosidase: PputGB1_4408.
- (2-Amino-1-hydroxyethyl)phosphonate <=> Glycine. (2-Amino-1-hydroxyethyl)phosphonate + Oxygen <=> Glycine + Orthophosphate (R10722, EC 1.13.11.78). Catalysed by 2-amino-1-hydroxyethylphosphonate dioxygenase (glycine-forming): PputGB1_5187.
- (S)-2-Aminobutanoate <=> 2-Oxobutanoate. (S)-2-Aminobutanoate + 2-Oxoglutarate <=> 2-Oxobutanoate + L-Glutamate (R10991, EC 2.6.1.42). Catalysed by branched-chain amino acid aminotransferase: PputGB1_2417.
- (S)-2-Aminobutanoate <=> gamma-L-Glutamyl-L-2-aminobutyrate. ATP + L-Glutamate + (S)-2-Aminobutanoate <=> ADP + Orthophosphate + gamma-L-Glutamyl-L-2-aminobutyrate (R10993, EC 6.3.2.2). Catalysed by glutamate---cysteine ligase: PputGB1_0268.
- gamma-L-Glutamyl-L-2-aminobutyrate <=> Ophthalmate. ATP + gamma-L-Glutamyl-L-2-aminobutyrate + Glycine <=> ADP + Orthophosphate + Ophthalmate (R10994, EC 6.3.2.3). Catalysed by glutathione synthase: PputGB1_5043.
- H. pylori KDO2-lipid IVA <=> Stearoyl-KDO2-lipid IVA. Octadecanoyl-[acyl-carrier protein] + H. pylori KDO2-lipid IVA <=> Stearoyl-KDO2-lipid IVA + Acyl-carrier protein (R12193, EC 2.3.1.-). Catalysed by Kdo2-lipid IVA lauroyltransferase/acyltransferase: PputGB1_0079, PputGB1_1327.
- Acyl-[acyl-carrier protein] <=> Acyl phosphate. Acyl-[acyl-carrier protein] + Orthophosphate <=> Acyl phosphate + Acyl-carrier protein (R12240, EC 2.3.1.274). Catalysed by phosphate acyltransferase: PputGB1_1488.
- Daidzin <=> Daidzein. Daidzin + H2O <=> Daidzein + beta-D-Glucose (R13051, EC 3.2.1.21). Catalysed by beta-glucosidase: PputGB1_4408.
- Acyl-[acyl-carrier protein] + Malonyl-[acyl-carrier protein] <=> 3-Oxoacyl-[acyl-carrier protein] + CO2 + Acyl-carrier protein (R02768, EC 2.3.1.179, 2.3.1.41). Catalysed by 3-oxoacyl-[acyl-carrier-protein] synthase I: PputGB1_3746; 3-oxoacyl-[acyl-carrier-protein] synthase II: PputGB1_1492.

## Other genes on the map
- PputGB1_3816: cytochrome c oxidase, cbb3-type, subunit I [K00404; EC 7.1.1.9]
- PputGB1_3820: cytochrome c oxidase, cbb3-type, subunit I [K00404; EC 7.1.1.9]
- PputGB1_3817: cytochrome c oxidase, cbb3-type, subunit II [K00405]
- PputGB1_3821: cytochrome c oxidase, cbb3-type, subunit II [K00405]
- PputGB1_3819: cytochrome c oxidase, cbb3-type, subunit III [K00406]
- PputGB1_3823: cytochrome c oxidase, cbb3-type, subunit III [K00406]
- PputGB1_3818: cytochrome c oxidase, cbb3-type, CcoQ subunit [K00407]
- PputGB1_3822: Cbb3-type cytochrome oxidase component [K00407]
- PputGB1_4532: ubiquinol-cytochrome c reductase, iron-sulfur subunit [K00411; EC 7.1.1.8]
- PputGB1_4531: Cytochrome b/b6 domain [K00412]
- PputGB1_4530: ubiquinol--cytochrome c reductase, cytochrome c1 [K00413]
- PputGB1_0241: fatty acid desaturase [K00507; EC 1.14.19.1]
- PputGB1_5437: ATP synthase F0, A subunit [K02108]
- PputGB1_5435: ATP synthase F0, B subunit [K02109]
- PputGB1_5436: ATP synthase F0, C subunit [K02110]
- PputGB1_5433: ATP synthase F1, alpha subunit [K02111; EC 7.1.2.2, 7.2.2.1]
- PputGB1_5431: ATP synthase F1, beta subunit [K02112; EC 7.1.2.2, 7.2.2.1]
- PputGB1_5434: ATP synthase F1, delta subunit [K02113]
- PputGB1_5430: ATP synthase F1, epsilon subunit [K02114]
- PputGB1_5432: ATP synthase F1, gamma subunit [K02115]
- PputGB1_0119: cytochrome c oxidase assembly protein CtaG/Cox11 [K02258]
- PputGB1_0118: cytochrome c oxidase, subunit I [K02274; EC 7.1.1.9]
- PputGB1_0117: cytochrome c oxidase, subunit II [K02275; EC 7.1.1.9]
- PputGB1_0120: cytochrome c oxidase subunit III [K02276; EC 7.1.1.9]
- PputGB1_0851: cytochrome o ubiquinol oxidase, subunit III [K02299]
- PputGB1_0852: cytochrome o ubiquinol oxidase subunit IV [K02300]
- PputGB1_0370: lipopolysaccharide heptosyltransferase I [K02841; EC 2.4.99.23]
- PputGB1_0369: lipopolysaccharide heptosyltransferase II [K02843; EC 2.4.99.24]
- PputGB1_0371: glycosyl transferase group 1 [K02844; EC 2.4.1.-]
- PputGB1_0372: lipopolysaccharide kinase [K02848; EC 2.7.1.235]
- PputGB1_4518: Peptidoglycan glycosyltransferase [K03587; EC 3.4.16.4]
- PputGB1_5157: monofunctional biosynthetic peptidoglycan transglycosylase [K03814; EC 2.4.99.28]
- PputGB1_2170: Rieske (2Fe-2S) domain protein [K03862; EC 1.14.13.82]
- PputGB1_2169: ferredoxin [K03863]
- PputGB1_0672: FAD-dependent pyridine nucleotide-disulphide oxidoreductase [K03885; EC 1.6.5.9]
- PputGB1_2269: FAD-dependent pyridine nucleotide-disulphide oxidoreductase [K03885; EC 1.6.5.9]
- PputGB1_2914: FAD-dependent pyridine nucleotide-disulphide oxidoreductase [K03885; EC 1.6.5.9]
- PputGB1_4681: penicillin-binding protein 1B [K05365; EC 2.4.99.28, 3.4.16.4]
- PputGB1_5134: penicillin-binding protein, 1A family [K05366; EC 2.4.99.28, 3.4.16.4]
- PputGB1_0617: penicillin-binding protein 1C [K05367; EC 2.4.99.28]
- PputGB1_2165: penicillin-binding protein 2 [K05515; EC 3.4.16.4]
- PputGB1_4860: penicillin-binding protein 2 [K05515; EC 3.4.16.4]
- PputGB1_4856: Serine-type D-Ala-D-Ala carboxypeptidase [K07258; EC 3.4.16.4]
- PputGB1_1610: D-alanyl-D-alanine carboxypeptidase/D-alanyl-D-alanine-endopeptidase [K07259; EC 3.4.16.4, 3.4.21.-]
- PputGB1_2218: cytochrome c class I [K08738]
- PputGB1_2120: L-ornithine N5-oxygenase PvdA [K10531; EC 1.14.13.195, 1.14.13.196]
- PputGB1_5182: conserved hypothetical protein [K21830; EC 3.1.3.75]

This pathway is Metabolic pathways - Pseudomonas putida GB-1.
KEGG pathway ppg01100

## Modules complete in this genome
- Valine/isoleucine biosynthesis, pyruvate => valine / 2-oxobutanoate => isoleucine (M00019)
- Serine biosynthesis, glycerate-3P => serine (M00020)
- Cysteine biosynthesis, serine => cysteine (M00021)
- Shikimate pathway, phosphoenolpyruvate + erythrose-4P => chorismate (M00022)
- Tryptophan biosynthesis, chorismate => tryptophan (M00023)
- Phenylalanine biosynthesis, chorismate => phenylpyruvate => phenylalanine (M00024)
- Riboflavin biosynthesis, plants and bacteria, GTP => riboflavin/FMN/FAD (M00125)
- Histidine biosynthesis, PRPP => histidine (M00026)
- Ornithine biosynthesis, glutamate => ornithine (M00028)
- Pyrimidine degradation, uracil => beta-alanine, thymine => 3-aminoisobutanoate (M00046)
- De novo purine biosynthesis, PRPP + glutamine => IMP (M00048)
- Adenine ribonucleotide biosynthesis, IMP => ADP,ATP (M00049)
- Guanine ribonucleotide biosynthesis, IMP => GDP,GTP (M00050)
- Pyrimidine ribonucleotide biosynthesis, UMP => UDP/UTP,CDP/CTP (M00052)
- Cytochrome c oxidase, cbb3-type (M00156)
- Deoxyribonucleotide biosynthesis, ADP/GDP/CDP/UDP => dATP/dGTP/dCTP/dUTP (M00053)
- Leucine degradation, leucine => acetoacetate + acetyl-CoA (M00036)
- Tyrosine biosynthesis, chorismate => arogenate => tyrosine (M00040)
- beta-Oxidation, acyl-CoA synthesis (M00086)
- CMP-KDO biosynthesis, ribulose-5P => CMP-KDO (M00063)
- ADP-LDmanHep biosynthesis, sedoheptulose-7P => ADP-LDmanHep (M00064)
- Tyrosine degradation, tyrosine => homogentisate (M00044)
- Histidine degradation, histidine => N-formiminoglutamate => glutamate (M00045)
- NADH:quinone oxidoreductase, prokaryotes (M00144)
- Succinate dehydrogenase, prokaryotes (M00149)
- Citrate cycle, first carbon oxidation, oxaloacetate => 2-oxoglutarate (M00010)
- Citrate cycle, second carbon oxidation, 2-oxoglutarate => oxaloacetate (M00011)
- Glyoxylate cycle (M00012)
- Glycolysis, core module involving three-carbon compounds (M00002)
- Gluconeogenesis, oxaloacetate => fructose-6P (M00003)
- Pentose phosphate pathway (Pentose phosphate cycle) (M00004)
- PRPP biosynthesis, ribose-5P => PRPP (M00005)
- Pentose phosphate pathway, oxidative phase, glucose-6P => ribulose-5P (M00006)
- NAD biosynthesis, aspartate => quinolinate => NAD (M00115)
- Ubiquinone biosynthesis, prokaryotes, chorismate (+ polyprenyl-PP) => ubiquinol (M00117)
- Glutathione biosynthesis, glutamate => glutathione (M00118)
- Pentose phosphate pathway, non-oxidative phase, fructose-6P => ribose-5P (M00007)
- Entner-Doudoroff pathway, glucose-6P => glyceraldehyde-3P + pyruvate (M00008)
- Citrate cycle (TCA cycle, Krebs cycle) (M00009)
- Proline biosynthesis, glutamate => proline (M00015)
- Lysine biosynthesis, succinyl-DAP pathway, aspartate => lysine (M00016)
- Threonine biosynthesis, aspartate => homoserine => threonine (M00018)
- Coenzyme A biosynthesis, pantothenate => CoA (M00120)
- Heme biosynthesis, plants and bacteria, glutamate => heme (M00121)
- Cobalamin biosynthesis, cobyrinate a,c-diamide => cobalamin (M00122)
- Biotin biosynthesis, pimeloyl-ACP/CoA => biotin (M00123)
- Pyridoxal phosphate biosynthesis, erythrose-4P => pyridoxal-P (M00124)
- Assimilatory sulfate reduction, sulfate => H2S (M00176)
- Homoprotocatechuate degradation, homoprotocatechuate => 2-oxohept-3-enedioate (M00533)
- Cytochrome bc1 complex respiratory unit (M00151)
- Cytochrome c oxidase, prokaryotes (M00155)
- Benzene degradation, benzene => catechol (M00548)
- UDP-Glc biosynthesis, Glc => UDP-Glc (M00549)
- Betaine biosynthesis, choline => betaine (M00555)
- Glycine cleavage system (M00621)
- Cytochrome o ubiquinol oxidase (M00417)
- Benzoate degradation, benzoate => catechol / methylbenzoate => methylcatechol (M00551)
- Nicotinate degradation, nicotinate => fumarate (M00622)
- Catechol ortho-cleavage, catechol => 3-oxoadipate (M00568)
- Isoleucine biosynthesis, threonine => 2-oxobutanoate => isoleucine (M00570)
- F-type ATPase, prokaryotes and chloroplasts (M00157)
- Leucine biosynthesis, 2-oxoisovalerate => 2-oxoisocaproate (M00432)
- Fatty acid biosynthesis, initiation (M00082)
- Fatty acid biosynthesis, elongation (M00083)
- CAM (Crassulacean acid metabolism), dark (M00168)
- Pyruvate oxidation, pyruvate => acetyl-CoA (M00307)
- beta-Oxidation (M00087)
- Phosphatidylethanolamine (PE) biosynthesis, PA => PS => PE (M00093)
- Arginine biosynthesis, ornithine => arginine (M00844)
- Siroheme biosynthesis, glutamyl-tRNA => siroheme (M00846)
- dTDP-L-Rha biosynthesis, Glc-1P => dTDP-L-Rha (M00793)
- Arginine succinyltransferase pathway, arginine => glutamate (M00879)
- Lipoic acid biosynthesis, plants and bacteria, octanoyl-ACP => dihydrolipoyl-E2/H (M00881)
- Molybdenum cofactor biosynthesis, GTP => molybdenum cofactor (M00880)
- Pyrimidine deoxyribonucleotide biosynthesis, UDP => dTTP (M00938)
- Betaine degradation, bacteria, betaine => pyruvate (M00975)
- UDP-L-FucNAc biosynthesis, UDP-GlcNAc => UDP-L-FucNAc (M00923)
- Hydroxyproline degradation, trans-4-hydroxy-L-proline => 2-oxoglutarate (M00948)
- Proline degradation, proline => glutamate (M00970)
- Lysine degradation, bacteria, L-lysine => glutarate => succinate/acetyl-CoA (M00957)
- Guanine ribonucleotide degradation, GMP => Urate (M00959)
- Lysine degradation, bacteria, L-lysine => D-lysine => succinate (M00960)
- UDP-GlcNAc biosynthesis, prokaryotes, Fru-6P => UDP-GlcNAc (M00909)
- Adenine ribonucleotide degradation, AMP => Urate (M00958)
- UDP-MurNAc biosynthesis, Fru-6P => UDP-MurNAc (M00995)
- PreQ1 biosynthesis, GTP => 7-Aminomethyl-7-deazaguanine (M00988)
- UDP-GlcA/GalA biosynthesis, UDP-Glc => UDP-GlcA => UDP-GalA (M00999)
- UDP-QuiNAc biosynthesis, UDP-GlcNAc => UDP-QuiNAc (M01009)
- UDP-ManNAcA biosynthesis, UDP-GlcNAc => UDP-ManNAcA (M01014)
- UDP-MurNAc biosynthesis, anhMurNAc => UDP-MurNAc (M00996)
- Methylcitrate cycle (M00982)
- GDP-Man biosynthesis, Fru-6P => GDP-Man (M01000)

## Related pathways
- Glycolysis / Gluconeogenesis; Citrate cycle (TCA cycle); Pentose phosphate pathway; Pentose and glucuronate interconversions; Fructose and mannose metabolism; Galactose metabolism; Ascorbate and aldarate metabolism; Fatty acid biosynthesis; Fatty acid degradation; Ubiquinone and other terpenoid-quinone biosynthesis; Oxidative phosphorylation; Arginine biosynthesis; Purine metabolism; Pyrimidine metabolism; Alanine, aspartate and glutamate metabolism; Glycine, serine and threonine metabolism; Monobactam biosynthesis; Cysteine and methionine metabolism; Valine, leucine and isoleucine degradation; Valine, leucine and isoleucine biosynthesis; Lysine biosynthesis; Lysine degradation; Arginine and proline metabolism; Carbapenem biosynthesis; Histidine metabolism; Tyrosine metabolism; Phenylalanine metabolism; Chlorocyclohexane and chlorobenzene degradation; Benzoate degradation; Fluorobenzoate degradation; Tryptophan metabolism; Phenylalanine, tyrosine and tryptophan biosynthesis; Novobiocin biosynthesis; beta-Alanine metabolism; Taurine and hypotaurine metabolism; Phosphonate and phosphinate metabolism; Selenocompound metabolism; Cyanoamino acid metabolism; D-Amino acid metabolism; Glutathione metabolism; Starch and sucrose metabolism; Amino sugar and nucleotide sugar metabolism; Streptomycin biosynthesis; Polyketide sugar unit biosynthesis; Acarbose and validamycin biosynthesis; Lipopolysaccharide biosynthesis; O-Antigen nucleotide sugar biosynthesis; Exopolysaccharide biosynthesis; Peptidoglycan biosynthesis; Teichoic acid biosynthesis; Glycerolipid metabolism; Inositol phosphate metabolism; Glycerophospholipid metabolism; alpha-Linolenic acid metabolism; Pyruvate metabolism; Dioxin degradation; Xylene degradation; Toluene degradation; Polycyclic aromatic hydrocarbon degradation; Chloroalkane and chloroalkene degradation; Naphthalene degradation; Aminobenzoate degradation; Glyoxylate and dicarboxylate metabolism; Nitrotoluene degradation; Propanoate metabolism; Styrene degradation; Butanoate metabolism; C5-Branched dibasic acid metabolism; One carbon pool by folate; Methane metabolism; Carbon fixation by Calvin cycle; Other carbon fixation pathways; Thiamine metabolism; Riboflavin metabolism; Vitamin B6 metabolism; Nicotinate and nicotinamide metabolism; Pantothenate and CoA biosynthesis; Biotin metabolism; Lipoic acid metabolism; Folate biosynthesis; Atrazine degradation; Porphyrin metabolism; Terpenoid backbone biosynthesis; Carotenoid biosynthesis; Pinene, camphor and geraniol degradation; Nitrogen metabolism; Sulfur metabolism; Caprolactam degradation; Degradation of flavonoids; Biosynthesis of various plant secondary metabolites; Biosynthesis of unsaturated fatty acids
